One subsystem of SRR9222236.asm1 (Gibbons-Lab/2021_microbiome_course_data), a genome-scale metabolic model of an organism or community that the file does not name: 49 reactions and 61 genes.
The model file names no subsystems; reactions are grouped by the subsystem or pathway that their identifiers have in BiGG, VMH, KEGG or MetaCyc, so a group may be only a fragment of its pathway.

1. Calcium (Ca+2) transport out via proton antiport (periplasm)
   Calcium [cytosol] + H+ [periplasm] → Calcium [periplasm] + H+ [cytosol]
   Genes: k79_49_9

2. Calcium / sodium antiporter (1:1)
   Calcium [cytosol] + Sodium [periplasm] ⇌ Calcium [periplasm] + Sodium [cytosol]
   Genes: k79_42_3

3. Copper (Cu+2) ABC transporter (periplasm), EC 3.6.3.4
   ATP [cytosol] + Copper [cytosol] + H2O [cytosol] → ADP [cytosol] + Copper [periplasm] + H+ [cytosol] + Phosphate [cytosol]
   Genes: k79_106_19 or k79_106_3

4. Iron (II) transport via ABC system (periplasm)
   ATP [cytosol] + Fe2+ [periplasm] + H2O [cytosol] → ADP [cytosol] + Fe2+ [cytosol] + H+ [cytosol] + Phosphate [cytosol]
   Genes: k79_17_76 or k79_25_4 or k79_99_81

5. Iron transport from ferric-dicitrate via ABC system (periplasm)
   ATP [cytosol] + Fe(III)dicitrate [periplasm] + H2O [cytosol] → ADP [cytosol] + 2 Citrate [cytosol] + Iron (Fe3+) [cytosol] + H+ [cytosol] + Phosphate [cytosol]
   Genes: k79_68_91 or (k79_68_64 and k79_68_65) or (k79_69_10 and k79_69_11) or (k79_69_11 and k79_69_9) or (k79_68_26 and k79_68_27 and k79_68_89)

6. Fe-enterobactin transport via ABC system (periplasm), EC 3.6.3.34
   ATP [cytosol] + Fe-enterobactin [periplasm] + H2O [cytosol] → ADP [cytosol] + Fe-enterobactin [cytosol] + H+ [cytosol] + Phosphate [cytosol]
   Genes: (k79_68_89 and k79_68_90 and k79_68_91) or (k79_68_26 and k79_68_88 and k79_68_89 and k79_68_91) or (k79_68_88 and k79_68_89 and k79_68_90 and k79_68_91)

7. Fe-enterobactin reduction (Fe(III)-unloading)
   2 Fe-enterobactin + Reduced riboflavin → 2 Enterochelin + 2 Fe2+ + 2 H+ + Riboflavin C17H20N4O6  (cytosol)

8. Enterochelin transport (secretion periplasm)
   Enterochelin [periplasm] + H+ [periplasm] → Enterochelin [extracellular space] + H+ [cytosol]

9. Ferroxidase, EC 1.16.3.1
   4 Fe2+ + 4 H+ + O2 → 4 Iron (Fe3+) + 2 H2O  (periplasm)

10. Iron (III) transport via ABC system (periplasm to cytoplasm), EC 3.6.3.30
   ATP [cytosol] + Iron (Fe3+) [periplasm] + H2O [cytosol] → ADP [cytosol] + Iron (Fe3+) [cytosol] + H+ [cytosol] + Phosphate [cytosol]
   Genes: k79_105_24 or k79_17_76 or (k79_13_40 and k79_17_76)

11. Hydrogen sulfide oxidation
   Hydrogen sulfide + 2 O2 → 2 H+ + Sulfate  (cytosol)
   Genes: none (spontaneous)

12. Mercury (Hg+2) ABC transporter (periplasm)
   ATP [cytosol] + H2O [cytosol] + Mercury charged 2 [cytosol] → ADP [cytosol] + H+ [cytosol] + Mercury charged 2 [periplasm] + Phosphate [cytosol]
   Genes: k79_106_19

13. Magnesium (+2) transport in via diffusion
   Magnesium [periplasm] → Magnesium [cytosol]
   Genes: k79_10_30

14. Magnesium (Mg+2) ABC transporter (ubtake, periplasm), EC 3.6.3.2
   ATP [cytosol] + H2O [cytosol] + Magnesium [periplasm] → ADP [cytosol] + H+ [cytosol] + Magnesium [cytosol] + Phosphate [cytosol]
   Genes: k79_23_9 or (k79_10_30 and k79_68_70)

15. Sodium transport out via proton antiport (cytoplasm to periplasm)
   H+ [periplasm] + Sodium [cytosol] → H+ [cytosol] + Sodium [periplasm]
   Genes: k79_123_39 or k79_133_39 or k79_13_29

16. Ammonia reversible transport (periplasm)
   Ammonium [periplasm] ⇌ Ammonium [cytosol]
   Genes: k79_132_24 (can also be spontaneous)

17. O2 transport via diffusion (periplasm)
   O2 [periplasm] ⇌ O2 [cytosol]
   Genes: none (spontaneous)

18. Phosphate export via facillated diffusion (periplasm)
   Phosphate [cytosol] → Phosphate [periplasm]
   Genes: k79_74_33

19. Phosphate transport via ABC system (uptake, periplasm), EC 3.6.3.27
   ATP [cytosol] + H2O [cytosol] + Phosphate [periplasm] → ADP [cytosol] + H+ [cytosol] + 2 Phosphate [cytosol]
   Genes: (k79_59_10 and k79_59_9) or (k79_59_10 and k79_59_8 and k79_59_9) or (k79_59_10 and k79_59_7 and k79_59_8 and k79_59_9)

20. Salmochelin S4 Fe III transport via ABC system periplasm
   ATP [cytosol] + H2O [cytosol] + Salmochelin-S4-Fe-III [periplasm] → ADP [cytosol] + H+ [cytosol] + Phosphate [cytosol] + Salmochelin-S4-Fe-III [cytosol]
   Genes: (k79_68_26 and k79_68_88 and k79_68_89 and k79_68_91) or (k79_68_88 and k79_68_89 and k79_68_90 and k79_68_91)

21. Salmochelin S4 Fe III reduction Fe III unloading
   Reduced riboflavin + 2 Salmochelin-S4-Fe-III → 2 Fe2+ + 4 H+ + Riboflavin C17H20N4O6 + 2 Salmochelin-S4  (cytosol)

22. Salmochelin S4 transport secretion periplasm
   H+ [periplasm] + Salmochelin-S4 [periplasm] → H+ [cytosol] + Salmochelin-S4 [extracellular space]

23. Selenite transport via diffusion, cytosol
   Selenite [extracellular space] ⇌ Selenite [cytosol]

24. Selenatenate transport via ABC system (periplasm)
   ATP [cytosol] + H2O [cytosol] + Selenate [periplasm] → ADP [cytosol] + H+ [cytosol] + Phosphate [cytosol] + Selenate [cytosol]
   Genes: k79_42_58 or (k79_16_64 and k79_42_58) or (k79_16_64 and k79_74_32) or (k79_24_48 and k79_64_20)

25. SELt
   Selenate [extracellular space] ⇌ Selenate [cytosol]

26. Selenate transport via proton symport (periplasm)
   2 H+ [periplasm] + Selenate [periplasm] → 2 H+ [cytosol] + Selenate [cytosol]
   Genes: k79_16_64 and k79_74_32

27. Selenite ABC transporter (periplasm)
   ATP [cytosol] + H2O [cytosol] + Selenite [periplasm] → ADP [cytosol] + H+ [cytosol] + Phosphate [cytosol] + Selenite [cytosol]
   Genes: k79_16_64 and k79_74_32

28. Selenite transport via proton symport (periplasm)
   H+ [periplasm] + Selenite [periplasm] → H+ [cytosol] + Selenite [cytosol]
   Genes: k79_16_64 and k79_74_32

29. Sulfate transport in via proton symport (periplasm to cytoplasm)
   H+ [periplasm] + Sulfate [periplasm] → H+ [cytosol] + Sulfate [cytosol]
   Genes: k79_100_54

30. Sulfate transport via ABC system (periplasm), EC 3.6.3.25
   ATP [cytosol] + H2O [cytosol] + Sulfate [periplasm] → ADP [cytosol] + H+ [cytosol] + Phosphate [cytosol] + Sulfate [cytosol]
   Genes: k79_16_64 or k79_39_31 or (k79_105_23 and k79_16_64) or (k79_126_43 and k79_16_64) or (k79_16_64 and k79_42_58) or (k79_16_64 and k79_74_32)

31. Thiosulfate transport via ABC system (periplasm), EC 3.6.3.25
   ATP [cytosol] + H2O [cytosol] + Thiosulfate [periplasm] → ADP [cytosol] + H+ [cytosol] + Phosphate [cytosol] + Thiosulfate [cytosol]
   Genes: k79_39_31 or (k79_105_23 and k79_16_64) or (k79_16_64 and k79_42_58) or (k79_16_64 and k79_74_32)

32. Cadmium (Cd+2) ABC transporter (periplasm), EC 3.6.3.3, 3.6.3.46
   ATP [cytosol] + Cadmium [cytosol] + H2O [cytosol] → ADP [cytosol] + Cadmium [periplasm] + H+ [cytosol] + Phosphate [cytosol]
   Genes: k79_106_19

33. Cadmium (+2) transport in via permease (no H+)
   Cadmium [periplasm] → Cadmium [cytosol]

34. Cadmium (Cd+2) transport out via proton antiport (periplasm)
   Cadmium [cytosol] + H+ [periplasm] → Cadmium [periplasm] + H+ [cytosol]
   Genes: k79_16_30

35. Chloride transport out via proton antiport (2:1) (periplasm)
   2 Chloride [cytosol] + H+ [periplasm] → 2 Chloride [periplasm] + H+ [cytosol]
   Genes: k79_129_14

36. Chloride ion transport in via diffusion (periplasm)
   Chloride [periplasm] → Chloride [cytosol]

37. Cobalt (Co+2) ABC transporter (periplasm)
   ATP [cytosol] + Co2+ [cytosol] + H2O [cytosol] → ADP [cytosol] + Co2+ [periplasm] + H+ [cytosol] + Phosphate [cytosol]
   Genes: k79_106_19 or (k79_7_4 and k79_7_6)

38. Cobalt II transport via ABC system periplasm I
   ATP [cytosol] + Co2+ [periplasm] + H2O [cytosol] → ADP [cytosol] + Co2+ [cytosol] + H+ [cytosol] + Phosphate [cytosol]
   Genes: k79_7_5 or (k79_7_4 and k79_7_6)

39. Cobalt (Co+2) transport out via proton antiport (periplasm)
   Co2+ [cytosol] + H+ [periplasm] → Co2+ [periplasm] + H+ [cytosol]
   Genes: k79_16_30

40. Potassium transport in via proton symport (periplasm)
   H+ [periplasm] + Potassium [periplasm] → H+ [cytosol] + Potassium [cytosol]
   Genes: k79_23_56 or k79_89_3

41. Potassium transport out via proton antiport (periplasm)
   H+ [periplasm] + Potassium [cytosol] → H+ [cytosol] + Potassium [periplasm]
   Genes: k79_133_39 or k79_49_32

42. Manganese (Mn+2) transport out via proton antiport (periplasm)
   H+ [periplasm] + Manganese [cytosol] → H+ [cytosol] + Manganese [periplasm]
   Genes: k79_16_30

43. Manganese Mn2 transport via ABC system periplasm, EC 3.6.3.35
   ATP [cytosol] + H2O [cytosol] + Manganese [periplasm] → ADP [cytosol] + H+ [cytosol] + Manganese [cytosol] + Phosphate [cytosol]
   Genes: k79_16_48 or k79_17_76 or k79_23_47 or (k79_17_76 and k79_23_43) or (k79_23_43 and k79_49_51) or (k79_23_46 and k79_23_47 and k79_23_48)

44. Nickle (Ni+2) ABC transporter (periplasm), EC 3.6.3.24
   ATP [cytosol] + H2O [cytosol] + Nickel [cytosol] → ADP [cytosol] + H+ [cytosol] + Nickel [periplasm] + Phosphate [cytosol]
   Genes: k79_106_19

45. Nickel transport via ABC system (uptake, periplasm), EC 3.6.3.24
   ATP [cytosol] + H2O [cytosol] + Nickel [periplasm] → ADP [cytosol] + H+ [cytosol] + Nickel [cytosol] + Phosphate [cytosol]
   Genes: k79_129_61 or k79_7_5 or (k79_129_59 and k79_18_20) or (k79_18_20 and k79_18_21) or (k79_18_21 and k79_18_22) or (k79_7_4 and k79_7_6) or (k79_18_21 and k79_18_22 and k79_39_2)

46. Nickle (Ni+2) transport out via proton antiport (periplasm)
   H+ [periplasm] + Nickel [cytosol] → H+ [cytosol] + Nickel [periplasm]
   Genes: k79_16_30

47. Zinc (Zn+2) ABC transporter, efflux (periplasm), EC 3.6.3.5
   ATP [cytosol] + H2O [cytosol] + Zinc [cytosol] → ADP [cytosol] + H+ [cytosol] + Phosphate [cytosol] + Zinc [periplasm]
   Genes: k79_106_19

48. Zinc (Zn+2) transport via ABC system (periplasm), EC 3.6.3.5
   ATP [cytosol] + H2O [cytosol] + Zinc [periplasm] → ADP [cytosol] + H+ [cytosol] + Phosphate [cytosol] + Zinc [cytosol]
   Genes: k79_16_48 or k79_23_46 or (k79_16_48 and k79_23_46) or (k79_23_46 and k79_23_47) or (k79_23_48 and k79_39_2) or (k79_23_46 and k79_23_47 and k79_23_48)

49. Zinc (Zn+2) transport out via proton antiport (periplasm)
   H+ [periplasm] + Zinc [cytosol] → H+ [cytosol] + Zinc [periplasm]
   Genes: k79_16_30

Subsystem: Inorganic Ion Transport and Metabolism